acrylonitrile degradation I in Akkermansia muciniphila
Subsystem of YL44 (AGStecher/OMM12-Resource), a genome-scale metabolic model of Akkermansia muciniphila. It holds 8 reactions and 1 gene.

1. Acetamide amidohydrolase (rxn00231_c0), EC 3.5.1.4
   H2O + Acetamide → NH3 + Acetate  (cytosol)
   Genes: QQR33878_1
   KEGG R00321; MetaNetX MNXR95815

2. 2-phenylacetamide amidohydrolase (rxn01843_c0), EC 3.5.1.4
   H2O + H+ + 2-Phenylacetamide → NH3 + PACT  (cytosol)
   Genes: QQR33878_1
   KEGG R02540; MetaNetX MNXR95813

3. Indole-3-acetamide amidohydrolase (rxn02222_c0), EC 3.5.1.4
   H2O + Indole-3-acetamide → NH3 + Indoleacetate  (cytosol)
   Genes: QQR33878_1
   KEGG R03096; MetaNetX MNXR95814

4. 4-Guanidinobutanamide amidohydrolase (rxn02275_c0), EC 3.5.1.4
   H2O + 4-Guanidinobutanamide → NH3 + 4-Guanidinobutanoate  (cytosol)
   Genes: QQR33878_1
   KEGG R03180; MetaNetX MNXR95812

5. AMID5 (rxn03839_c0), EC 3.5.1.4
   H2O + Acrylamide → NH3 + Acrylate  (cytosol)
   Genes: QQR33878_1
   KEGG R05551; MetaNetX MNXR95816

6. Acylamide aminohydrolase (rxn03869_c0), EC 3.5.1.4
   H2O + Benzamide → NH3 + Benzoate  (cytosol)
   Genes: QQR33878_1
   KEGG R05590; MetaNetX MNXR109702

7. Monocarboxylic acid amide amidohydrolase (rxn06522_c0), EC 3.5.1.4
   H2O + Monocarboxylic acid amide → NH3 + Carboxylic acid  (cytosol)
   Genes: QQR33878_1
   KEGG R03909; MetaNetX MNXR108518

8. Nicotinamidase (rxn38279_c0), EC 3.5.1.4
   H2O + Nicotinamide → NH3 + Niacin  (cytosol)
   Genes: QQR33878_1